A KEGG organism pathway
Organism: Neisseria meningitidis FAM18 (serogroup C) (Prokaryotes > Bacteria > Betaproteobacteria > Neisseria)
The steps and any description are KEGG's general ones. This genome's genes are matched to them by orthology.

Reaction sequence 1 (genes listed for only part of it):
1) 5-Phospho-alpha-D-ribose 1-diphosphate <=> 1-(5-Phospho-D-ribosyl)-ATP. 1-(5-Phospho-D-ribosyl)-ATP + Diphosphate <=> ATP + 5-Phospho-alpha-D-ribose 1-diphosphate (R01071, EC 2.4.2.17). Catalysed by ATP phosphoribosyltransferase: hisG (NMC1499); ATP phosphoribosyltransferase regulatory subunit: NMC0764.
2) 1-(5-Phospho-D-ribosyl)-ATP => Phosphoribosyl-AMP. 1-(5-Phospho-D-ribosyl)-ATP + H2O <=> Phosphoribosyl-AMP + Diphosphate (R04035, EC 3.6.1.31). Catalysed by phosphoribosyl-ATP pyrophosphohydrolase: hisE (NMC0546).
3) Phosphoribosyl-AMP => 5-(5-Phospho-D-ribosylaminoformimino)-1-(5-phosphoribosyl)-imidazole-4-carboxamide. Phosphoribosyl-AMP + H2O <=> 5-(5-Phospho-D-ribosylaminoformimino)-1-(5-phosphoribosyl)-imidazole-4-carboxamide (R04037, EC 3.5.4.19). Catalysed by phosphoribosyl-AMP cyclohydrolase: hisI (NMC0571).
4) 5-(5-Phospho-D-ribosylaminoformimino)-1-(5-phosphoribosyl)-imidazole-4-carboxamide <=> N-(5'-Phospho-D-1'-ribulosylformimino)-5-amino-1-(5''-phospho-D-ribosyl)-4-imidazolecarboxamide (R04640, EC 5.3.1.16). Catalysed by phosphoribosylformimino-5-aminoimidazole carboxamide ribotide isomerase: hisA (NMC0573).
5) N-(5'-Phospho-D-1'-ribulosylformimino)-5-amino-1-(5''-phospho-D-ribosyl)-4-imidazolecarboxamide => D-erythro-1-(Imidazol-4-yl)glycerol 3-phosphate. N-(5'-Phospho-D-1'-ribulosylformimino)-5-amino-1-(5''-phospho-D-ribosyl)-4-imidazolecarboxamide + L-Glutamine <=> D-erythro-1-(Imidazol-4-yl)glycerol 3-phosphate + 1-(5'-Phosphoribosyl)-5-amino-4-imidazolecarboxamide + L-Glutamate (R04558, EC 4.3.2.10). Catalysed by imidazole glycerol-phosphate synthase subunit HisF: hisF (NMC0572); imidazole glycerol-phosphate synthase subunit HisH: hisH (NMC0574).
6) D-erythro-1-(Imidazol-4-yl)glycerol 3-phosphate => 3-(Imidazol-4-yl)-2-oxopropyl phosphate. D-erythro-1-(Imidazol-4-yl)glycerol 3-phosphate <=> 3-(Imidazol-4-yl)-2-oxopropyl phosphate + H2O (R03457, EC 4.2.1.19). Catalysed by imidazoleglycerol-phosphate dehydratase: hisB (NMC1503).
7) 3-(Imidazol-4-yl)-2-oxopropyl phosphate <=> L-Histidinol phosphate. L-Histidinol phosphate + 2-Oxoglutarate <=> 3-(Imidazol-4-yl)-2-oxopropyl phosphate + L-Glutamate (R03243, EC 2.6.1.9). Catalysed by histidinol-phosphate aminotransferase: hisC (NMC1502).
8) L-Histidinol phosphate => L-Histidinol. Reaction R03013. No gene is listed for this step.
9) L-Histidinol => L-Histidinal. L-Histidinol + NAD+ <=> L-Histidinal + NADH + H+ (R03012, EC 1.1.1.23). Catalysed by histidinol dehydrogenase: hisD (NMC1501).
10) L-Histidinal => L-Histidine. L-Histidinal + H2O + NAD+ <=> L-Histidine + NADH + H+ (R01163, EC 1.1.1.23). Catalysed by histidinol dehydrogenase: hisD.

Further reactions:
  L-Glutamate + L-Cysteine => gamma-L-Glutamyl-L-cysteine. ATP + L-Glutamate + L-Cysteine <=> ADP + Orthophosphate + gamma-L-Glutamyl-L-cysteine (R00894, EC 6.3.2.2). Catalysed by glutamate---cysteine ligase: gshA (NMC1175).

This pathway is Histidine metabolism - Neisseria meningitidis FAM18 (serogroup C).
KEGG pathway nmc00340
Class: Metabolism > Amino acid metabolism

Modules complete in this genome:
  Histidine biosynthesis, PRPP => histidine (M00026)
